Fatty acid elongation in Lactobacillus crispatus
Subsystem of Lactobacillus crispatus JV-V01 (Tjmoutinho/Lactobacillus), a genome-scale metabolic model of Lactobacillus crispatus. It holds 6 reactions and 1 gene.
The model file names no subsystems; reactions are grouped by the subsystem or pathway that their identifiers have in BiGG, VMH, KEGG or MetaCyc, so a group may be only a fragment of its pathway.

1. Hexanoyl-CoA:acetyl-CoA C-acyltransferase (rxn03248_c), EC 2.3.1.16
   Acetyl-CoA + Hexanoyl-CoA <-> CoA + 3-Oxooctanoyl-CoA  (cytosol)
   Genes: 491076_._4_._peg_._445

2. Octanoyl-CoA:acetyl-CoA C-acyltransferase (rxn02680_c), EC 2.3.1.16
   Acetyl-CoA + Octanoyl-CoA <-> CoA + 3-Oxodecanoyl-CoA  (cytosol)
   Genes: 491076_._4_._peg_._445

3. myristoyl-CoA:acetylCoA C-myristoyltransferase (rxn02804_c), EC 2.3.1.155, 2.3.1.16
   Acetyl-CoA + Myristoyl-CoA <-> CoA + 3-Oxopalmitoyl-CoA  (cytosol)
   Genes: 491076_._4_._peg_._445

4. Decanoyl-CoA:acetyl-CoA C-acyltransferase (rxn03243_c), EC 2.3.1.16
   Acetyl-CoA + Decanoyl-CoA <-> CoA + 3-Oxododecanoyl-CoA  (cytosol)
   Genes: 491076_._4_._peg_._445

5. butanoyl-CoA:acetyl-CoA C-butanoyltransferase (rxn00874_c), EC 2.3.1.16, 2.3.1.9
   Acetyl-CoA + Butyryl-CoA <-> CoA + 3-Oxohexanoyl-CoA  (cytosol)
   Genes: 491076_._4_._peg_._445 or 491076_._4_._peg_._445

6. Lauroyl-CoA:acetyl-CoA C-acyltransferase (rxn06510_c), EC 2.3.1.16
   Acetyl-CoA + Lauroyl-CoA <-> CoA + 3-Oxotetradecanoyl-CoA  (cytosol)
   Genes: 491076_._4_._peg_._445